Limonene and pinene degradation in Gardnerella vaginalis 5-1
Subsystem of 682148.3 (emmamglass/Gardnerella_Pangenome), a genome-scale metabolic model of Gardnerella vaginalis 5-1. It holds 4 reactions and 1 gene.
The model file names no subsystems; reactions are grouped by the subsystem or pathway that their identifiers have in BiGG, VMH, KEGG or MetaCyc, so a group may be only a fragment of its pathway.
Gene identifiers with a prefix, such as lmoi:VV02_08280, appear to be sequence matches in KEGG and can belong to other species.

1. 4-isopropenyl-7-methyloxepan-2-one lactonohydrolase, EC 3.1.1.83
   (4S,7R)-4-Isopropenyl-7-methyl-2-oxo-oxepanone + H2O => (3S)-6-Hydroxy-3-isopropenyl-heptanoate + H+  (cytosol)
   Genes: lmoi:VV02_08280

2. Monoterpene Epsilon-Lactone Hydrolase, EC 3.1.1.83
   (3S,6S)-6-Isopropenyl-3-methyl-2-oxo-oxepanone => (5S)-6-Hydroxy-5-isopropenyl-2-methylhexanoate  (cytosol)
   Genes: lmoi:VV02_08280

3. Monoterpene Epsilon-Lactone Hydrolase, EC 3.1.1.83
   (4R,7R)-4-Isopropenyl-7-methyl-2-oxo-oxepanone => (3R)-6-Hydroxy-3-isopropenyl-heptanoate  (cytosol)
   Genes: lmoi:VV02_08280

4. Isopropenylmethyloxepan-2-One Lactonohydrolase, EC 3.1.1.83
   (3S,6R)-6-Isopropenyl-3-methyl-2-oxo-oxepanone => (5R)-6-Hydroxy-5-isopropenyl-2-methylhexanoate  (cytosol)
   Genes: lmoi:VV02_08280